Microcystis_aeruginosa_PCC_9701_net_KBase_model (jackmeersman/ComputationalBiologyResearch): Propanoate metabolism
Organism: Microcystis aeruginosa PCC 9701
9 reactions and 6 genes.
The model file names no subsystems; reactions are grouped by the subsystem or pathway that their identifiers have in BiGG, VMH, KEGG or MetaCyc, so a group may be only a fragment of its pathway.

reaction | equation | compartment | EC | gene rule | PMID
rxn00678_c0: (S)-2-Methyl-3-oxopropanoyl-CoA:pyruvate carboxyltransferase | Pyruvate + D-methylmalonyl-CoA <=> Oxaloacetate + Propionyl-CoA | cytosol_0 | 2.1.3.1 | kb|g.27461.CDS.4122 | -
rxn00258_c0: Malonyl CoA pyruvate carboxytransferase | Pyruvate + Malonyl-CoA <=> Acetyl-CoA + Oxaloacetate | cytosol_0 | 2.1.3.1 | kb|g.27461.CDS.4122 | -
rxn00670_c0: propanoyl CoA phosphate propanoyltransferase | Phosphate + Propionyl-CoA <=> CoA + Propionyl phosphate | cytosol_0 | 2.3.1.-, 2.3.1.222, 2.3.1.8 | kb|g.27461.CDS.463 | -
rxn00985_c0: ATP propanoate phosphotransferase | ATP + Propionate <=> ADP + Propionyl phosphate | cytosol_0 | 2.7.2.1, 2.7.2.15 | kb|g.27461.CDS.1767 | -
rxn00669_c0: Propanoate:CoA ligase (ADP-forming) | ATP + CoA + Propionate <=> ADP + Phosphate + Propionyl-CoA | cytosol_0 | 6.2.1.13 | kb|g.27461.CDS.803 | -
rxn00532_c0: 3 oxopropanoate NADP oxidoreductase CoA malonylating | NADP + CoA + 3-Oxopropanoate <=> NADPH + H+ + Malonyl-CoA | cytosol_0 | 1.2.1.-, 1.2.1.18, 1.2.1.75 | kb|g.27461.CDS.3571 | -
rxn00986_c0: ATP propanoate adenylyltransferase | PPi + Propionyladenylate => ATP + Propionate | cytosol_0 | 6.2.1.1, 6.2.1.17 | kb|g.27461.CDS.803 | -
rxn00675_c0: Propionyladenylate CoA propionyltransferase | CoA + Propionyladenylate => AMP + H+ + Propionyl-CoA | cytosol_0 | 6.2.1.1, 6.2.1.17 | kb|g.27461.CDS.803 | -
rxn00741_c0: 2-Hydroxybutyrate:NAD+ oxidoreductase | NAD + 2-Hydroxybutyrate <=> NADH + H+ + 2-Oxobutyrate | cytosol_0 | 1.1.1.27 | kb|g.27461.CDS.3643 | -

Genes: kb|g.27461.CDS.4122, kb|g.27461.CDS.3571, kb|g.27461.CDS.463, kb|g.27461.CDS.803, kb|g.27461.CDS.1767, kb|g.27461.CDS.3643